Glycine, serine and threonine metabolism - Candidatus Palibaumannia cicadellinicola BGSS
KEGG pathway bcib00260
Organism: Candidatus Palibaumannia cicadellinicola BGSS (Prokaryotes > Bacteria > other Gammaproteobacteria > Palibaumannia)
The steps and any description are KEGG's general ones. This genome's genes are matched to them by orthology.
Only part of this genome's gene assignments is listed here.
Class: Metabolism > Amino acid metabolism

[Reactions]
- Glycine <=> L-Serine. 5,10-Methylenetetrahydrofolate + Glycine + H2O <=> Tetrahydrofolate + L-Serine (R00945, EC 2.1.2.1). Catalysed by glycine hydroxymethyltransferase: IM45_007.
- 3-Phosphonooxypyruvate <=> O-Phospho-L-serine. O-Phospho-L-serine + 2-Oxoglutarate <=> 3-Phosphonooxypyruvate + L-Glutamate (R04173, EC 2.6.1.52). Catalysed by phosphoserine aminotransferase: IM45_574.
- Dihydrolipoylprotein => Lipoylprotein. Dihydrolipoylprotein + NAD+ <=> Lipoylprotein + NADH + H+ (R03815, EC 1.8.1.4). Catalysed by dihydrolipoyl dehydrogenase: IM45_1117.
- L-Serine => Phosphatidylserine. CDP-diacylglycerol + L-Serine <=> CMP + Phosphatidylserine (R01800, EC 2.7.8.8). Catalysed by CDP-diacylglycerol---serine O-phosphatidyltransferase: IM45_061.
- 2-Phospho-D-glycerate <=> 3-Phospho-D-glycerate (R01518, EC 5.4.2.11). Catalysed by 2,3-bisphosphoglycerate-dependent phosphoglycerate mutase: IM45_572.
